Pentose phosphate pathway in Neisseria weaveri
Subsystem of 28091.9 (emmamglass/PATHGENN), a genome-scale metabolic model of Neisseria weaveri. It holds 18 reactions and 20 genes.
The model file names no subsystems; reactions are grouped by the subsystem or pathway that their identifiers have in BiGG, VMH, KEGG or MetaCyc, so a group may be only a fragment of its pathway.
The model names genes by KEGG entries, such as nwe:SAMEA3174300_0205. These are probably homologs, not this organism's own genes.

1. 2-Dehydro-3-Deoxy-D-Gluconate-6-Phosphate D-Glyceraldehyde-3-Phosphate-Lyase, EC 4.1.2.-, 4.1.2.14
   2-Keto-3-deoxy-6-phosphogluconate ⇌ Glyceraldehyde3-phosphate + Pyruvate  (cytosol)
   Genes: nwe:SAMEA3174300_0205

2. Transketolase, EC 2.2.1.1
   D-Xylulose5-phosphate + alpha-D-Ribose 5-phosphate ⇌ Sedoheptulose7-phosphate + Glyceraldehyde3-phosphate  (cytosol)
   Genes: nwe:SAMEA3174300_1203

3. D-Fructose 6-phosphate:D-glyceraldehyde-3-phosphate glycolaldehyde transferase, EC 2.2.1.1
   D-Xylulose5-phosphate + D-Erythrose4-phosphate ⇌ Glyceraldehyde3-phosphate + 6-O-phosphonato-beta-D-fructofuranose  (cytosol)
   Genes: nwe:SAMEA3174300_1203

4. 2-Deoxy-D-Ribose-5-Phosphate Acetaldehyde-Lyase (D-Glyceraldehyde-3-Phosphate-Forming), EC 4.1.2.4
   deoxyribose-5-phosphate ⇌ Acetaldehyde + Glyceraldehyde3-phosphate  (cytosol)
   Genes: tid:Thein_0176

5. Transaldolase, EC 2.2.1.2
   Glyceraldehyde3-phosphate + Sedoheptulose7-phosphate ⇌ D-fructose-6-phosphate + D-Erythrose4-phosphate  (cytosol)
   Genes: nwe:SAMEA3174300_0068

6. ATP:(R)-glycerate 2-phosphotransferase, EC 2.7.1.-, 2.7.1.165, 2.7.1.31
   Glycerate + ATP ⇌ ADP + H+ + 2-Phospho-D-glycerate  (cytosol)
   Genes: tni:TVNIR_3182 or nwe:SAMEA3174300_0765

7. Ribokinase, EC 2.7.1.15
   ATP + D-Ribose ⇌ ribose-5-phosphate + ADP + H+  (cytosol)
   Genes: nwe:SAMEA3174300_0324 or pmr:PMI1528

8. 5-phosphoribose isomerase, EC 5.3.1.6
   ribose-5-phosphate ⇌ D-Ribulose5-phosphate  (cytosol)
   Genes: nwe:SAMEA3174300_1163 or dca:Desca_2643

9. Erythrose-4-Phosphate Epimerase, EC 5.1.3.1
   D-Ribulose5-phosphate ⇌ D-Xylulose5-phosphate  (cytosol)
   Genes: nwe:SAMEA3174300_0855

10. Phosphogluconate Dehydrogenase (Decarboxylating), EC 1.1.1.351, 1.1.1.44
   NADP + 6-Phospho-D-gluconate ⇌ NADPH + CO2 + D-Ribulose5-phosphate  (cytosol)
   Genes: nwe:SAMEA3174300_1762

11. 5-phosphoribose pyrophosphorylase, EC 2.7.6.1
   ATP + ribose-5-phosphate ⇌ AMP + H+ + PRPP  (cytosol)
   Genes: nwe:SAMEA3174300_0293

12. Deoxyribokinase, EC 2.7.1.15
   deoxyribose-5-phosphate + ADP + H+ ⇌ Thyminose + ATP  (cytosol)
   Genes: nwe:SAMEA3174300_0324 or pmr:PMI1528

13. 6-phosphoglucose dehydrogenase, EC 1.1.1.49
   NADP + beta-D-Glucose 6-phosphate ⇌ 6-phospho-D-glucono-1-5-lactone + NADPH + H+  (cytosol)
   Genes: nwe:SAMEA3174300_0207

14. 6-Phosphogluconolactonase, EC 3.1.1.31
   H2O + 6-phospho-D-glucono-1-5-lactone ⇌ H+ + 6-Phospho-D-gluconate  (cytosol)
   Genes: nwe:SAMEA3174300_0208

15. 6-Phospho-D-gluconate hydro-lyase(2-dehydro-3-deoxy-6-phospho-D-gluconate-forming), EC 4.2.1.12
   6-Phospho-D-gluconate → 2-Dehydro-3-deoxy-D-galactonate 6-phosphate + H2O  (cytosol)
   Genes: nwe:SAMEA3174300_0206

16. ATP:2-dehydro-3-deoxy-D-gluconate 6-phosphotransferase, EC 2.7.1.45
   2-keto-3-deoxygluconate + ATP ⇌ ADP + H+ + 2-Dehydro-3-deoxy-D-galactonate 6-phosphate  (cytosol)
   Genes: llp:GH975_03455

17. Phosphoglucomutase, EC 5.4.2.2, 5.4.2.7
   Ribose 1-phosphate ⇌ alpha-D-Ribose 5-phosphate  (cytosol)
   Genes: salx:SALLE_v1c03860 or nwe:SAMEA3174300_0446

18. 2-amino-2-deoxy-D-gluconate ammonia-lyase, EC 4.3.1.9
   Glucosaminate → NH3 + 2-keto-3-deoxygluconate  (cytosol)
   Genes: nwe:SAMEA3174300_0977